Transport reactions in Homo sapiens (part 23 of 35)
Subsystem of ecModel_batch (SysBioChalmers/EnzymeConstrained_humanModels), a genome-scale metabolic model of Homo sapiens. It holds 8210 reactions and 635 genes.

reaction | equation | compartment | EC | gene rule | PMID
HMR_6358 | 2 Na+ [extracellular] + uridine [extracellular] → 2 Na+ [cytosol] + uridine [cytosol] | several | - | SLC28A3 | -
Uridine Transport in via Proton Symport Reversible | H+ [extracellular] + uridine [extracellular] → H+ [cytosol] + uridine [cytosol] | several | - | SLC28A3 | -
(reversible) | uridine [extracellular] → uridine [cytosol] | several | - | SLC29A1 or SLC29A2 | -
HMR_5039 | deoxyadenosine [extracellular] + Na+ [extracellular] → deoxyadenosine [cytosol] + Na+ [cytosol] | several | - | SLC28A1 | -
HMR_6367 | deoxyadenosine [cytosol] → deoxyadenosine [extracellular] | several | - | SLC29A1 or SLC29A2 | -
HMR 6363 | deoxyadenosine [extracellular] + 2 Na+ [extracellular] → deoxyadenosine [cytosol] + 2 Na+ [cytosol] | several | - | SLC28A3 | -
(reversible) | deoxyadenosine [extracellular] → deoxyadenosine [cytosol] | several | - | SLC29A1 or SLC29A2 | -
HMR_5040 | deoxycytidine [extracellular] + Na+ [extracellular] → deoxycytidine [cytosol] + Na+ [cytosol] | several | - | SLC28A1 | -
HMR_6368 | deoxycytidine [cytosol] → deoxycytidine [extracellular] | several | - | SLC29A1 or SLC29A2 | -
HMR 6364 | deoxycytidine [extracellular] + 2 Na+ [extracellular] → deoxycytidine [cytosol] + 2 Na+ [cytosol] | several | - | SLC28A3 | -
HMR_8475 | deoxycytidine [cytosol] → deoxycytidine [mitochondria] | several | - | SLC29A1 or SLC29A2 | -
(reversible) | deoxycytidine [mitochondria] → deoxycytidine [cytosol] | several | - | SLC29A1 or SLC29A2 | -
HMR 8476 | deoxycytidine [cytosol] → deoxycytidine [nucleus] | several | - | SLC29A1 or SLC29A2 | -
(reversible) | deoxycytidine [nucleus] → deoxycytidine [cytosol] | several | - | SLC29A1 or SLC29A2 | -
(reversible) | deoxycytidine [extracellular] → deoxycytidine [cytosol] | several | - | SLC29A1 or SLC29A2 | -
HMR_5041 | deoxyguanosine [extracellular] + Na+ [extracellular] → deoxyguanosine [cytosol] + Na+ [cytosol] | several | - | SLC28A2 | -
HMR_6366 | deoxyguanosine [cytosol] → deoxyguanosine [extracellular] | several | - | SLC29A1 or SLC29A2 | -
HMR 6359 | deoxyguanosine [extracellular] + 2 Na+ [extracellular] → deoxyguanosine [cytosol] + 2 Na+ [cytosol] | several | - | SLC28A3 | -
HMR_4997 | deoxyguanosine [cytosol] → deoxyguanosine [mitochondria] | several | - | SLC29A1 or SLC29A2 | -
(reversible) | deoxyguanosine [extracellular] → deoxyguanosine [cytosol] | several | - | SLC29A1 or SLC29A2 | -
HMR_5198 | albumin [cytosol] → albumin [extracellular] | several | - | - | -
HMR_5197 | albumin [extracellular] → albumin [lysosome] | several | - | - | -
(reversible) | albumin [extracellular] → albumin [cytosol] | several | - | - | -
HMR_5200 | antichymotrypsin [cytosol] → antichymotrypsin [extracellular] | several | - | - | -
HMR_5199 | antichymotrypsin [extracellular] → antichymotrypsin [lysosome] | several | - | - | -
(reversible) | antichymotrypsin [extracellular] → antichymotrypsin [cytosol] | several | - | - | -
HMR_5202 | antitrypsin [cytosol] → antitrypsin [extracellular] | several | - | - | -
HMR_5201 | antitrypsin [extracellular] → antitrypsin [lysosome] | several | - | - | -
(reversible) | antitrypsin [extracellular] → antitrypsin [cytosol] | several | - | - | -
HMR_5206 | apoA1 [cytosol] → apoA1 [extracellular] | several | - | - | -
HMR_5204 | apoA1 [extracellular] → apoA1 [lysosome] | several | - | - | -
(reversible) | apoA1 [extracellular] → apoA1 [cytosol] | several | - | - | -
HMR_5205 | apoA1 [cytosol] → apoA1 [endoplasmic reticulum] | several | - | - | -
HMR_5213 | fibrinogen [cytosol] → fibrinogen [extracellular] | several | - | - | -
HMR_5212 | fibrinogen [extracellular] → fibrinogen [lysosome] | several | - | - | -
(reversible) | fibrinogen [extracellular] → fibrinogen [cytosol] | several | - | - | -
HMR_5215 | haptoglobin [cytosol] → haptoglobin [extracellular] | several | - | - | -
HMR_5214 | haptoglobin [extracellular] → haptoglobin [lysosome] | several | - | - | -
(reversible) | haptoglobin [extracellular] → haptoglobin [cytosol] | several | - | - | -
HMR_5216 | plasminogen [cytosol] → plasminogen [extracellular] | several | - | - | -
HMR_5217 | plasminogen [extracellular] → plasminogen [lysosome] | several | - | - | -
(reversible) | plasminogen [extracellular] → plasminogen [cytosol] | several | - | - | -
HMR_5219 | prothrombin [cytosol] → prothrombin [extracellular] | several | - | - | -
HMR_5218 | prothrombin [extracellular] → prothrombin [lysosome] | several | - | - | -
(reversible) | prothrombin [extracellular] → prothrombin [cytosol] | several | - | - | -
HMR_5221 | m00186c [cytosol] → m00186s [extracellular] | several | - | - | -
HMR_5220 | m00186s [extracellular] → m00186l [lysosome] | several | - | - | -
(reversible) | m00186s [extracellular] → m00186c [cytosol] | several | - | - | -
HMR_5231 | LPL [cytosol] → LPL [extracellular] | several | - | - | -
(reversible) | LPL [extracellular] → LPL [cytosol] | several | - | - | -
HMR_5230 | LPL [cytosol] → LPL [lysosome] | several | - | - | -
HMR_5296 | methanol [cytosol] → methanol [extracellular] | several | - | - | -
(reversible) | methanol [extracellular] → methanol [cytosol] | several | - | - | -
HMR_8753 | methanol [cytosol] → methanol [lysosome] | several | - | - | -
(reversible) | methanol [lysosome] → methanol [cytosol] | several | - | - | -
HMR_8921 | methanol [cytosol] → methanol [endoplasmic reticulum] | several | - | - | -
(reversible) | methanol [endoplasmic reticulum] → methanol [cytosol] | several | - | - | -
HMR_5435 | 2 Na+ [extracellular] + taurolithocholate [extracellular] → 2 Na+ [cytosol] + taurolithocholate [cytosol] | several | - | SLC10A1 or SLC10A2 | -
Transprot of Taurolithocholate, Peroxisomal | taurolithocholate [cytosol] → taurolithocholate [peroxisome] | several | - | - | -
Transprot of Taurolithocholate, Peroxisomal (reversible) | taurolithocholate [peroxisome] → taurolithocholate [cytosol] | several | - | - | -
HMR_5437 | 2 Na+ [extracellular] + tauroursodeoxycholate [extracellular] → 2 Na+ [cytosol] + tauroursodeoxycholate [cytosol] | several | - | SLC10A1 or SLC10A2 | -
HMR_5444 | ATP [cytosol] + H2O [cytosol] + S-glutathionyl-2-4-dinitrobenzene [cytosol] → ADP [cytosol] + Pi [cytosol] + S-glutathionyl-2-4-dinitrobenzene [extracellular] | several | - | ABCC5 | -
HMR_5445 | ATP [cytosol] + H2O [cytosol] + S-glutathionyl-ethacrynic acid [cytosol] → ADP [cytosol] + Pi [cytosol] + S-glutathionyl-ethacrynic acid [extracellular] | several | - | ABCC5 | -
HMR_5987 | Fe2+ [extracellular] + H+ [extracellular] → Fe2+ [cytosol] + H+ [cytosol] | several | - | SLC11A1 or SLC11A2 or SLC40A1 | -
HMR_9197 | Fe2+ [cytosol] → Fe2+ [extracellular] | several | - | SLC40A1 | -
HMR_5420 | Fe2+ [cytosol] → Fe2+ [mitochondria] | several | - | SLC25A37 or SLC25A28 | -
Transport of Iron (Fe2+), Mitochondrial | Fe2+ [cytosol] + H+ [inner mitochondria] → Fe2+ [mitochondria] + H+ [mitochondria] | several | - | - | -
HMR_5989 | H+ [extracellular] + zinc [extracellular] → H+ [cytosol] + zinc [cytosol] | several | - | SLC7A6 or SLC39A14 or SLC11A2 or SLC39A8 or SLC39A5 or SLC39A6 or SLC39A3 or SLC39A1 or SLC39A4 or SLC39A2 or SLC39A10 or ENSG00000285243 | -
HMR_6370 | zinc [cytosol] → zinc [extracellular] | several | - | SLC30A1 | -
HMR_9199 | zinc [cytosol] → zinc [Golgi apparatus] | several | - | SLC30A6 or SLC30A7 | -
HMR_9200 | zinc [cytosol] → zinc [endoplasmic reticulum] | several | - | SLC39A7 or ENSG00000206288 or ENSG00000224399 or ENSG00000226614 or ENSG00000227402 or ENSG00000229802 | -
(reversible) | zinc [endoplasmic reticulum] → zinc [cytosol] | several | - | SLC39A7 or ENSG00000206288 or ENSG00000224399 or ENSG00000226614 or ENSG00000227402 or ENSG00000229802 | -
HMR_6055 | thyroxine [cytosol] → thyroxine [extracellular] | several | - | SLCO4A1 or SLCO1B1 or SLCO1C1 or SLC16A2 or SLCO3A1 | -
(reversible) | thyroxine [extracellular] → thyroxine [cytosol] | several | - | SLCO4A1 or SLCO1B1 or SLCO1C1 or SLC16A2 or SLCO3A1 | -
HMR_6056 | triiodothyronine [cytosol] → triiodothyronine [extracellular] | several | - | SLC16A2 | -
(reversible) | triiodothyronine [extracellular] → triiodothyronine [cytosol] | several | - | SLC16A2 | -
HMR_6797 | triiodothyronine [cytosol] → triiodothyronine [endoplasmic reticulum] | several | - | - | -
(reversible) | triiodothyronine [endoplasmic reticulum] → triiodothyronine [cytosol] | several | - | - | -
HMR_6059 | H+ [extracellular] + thiamin [extracellular] → H+ [cytosol] + thiamin [cytosol] | several | - | SLC19A2 or SLC19A3 | -
Thiamine Transport in via Proton Symport, Mitochondrial | thiamin [cytosol] + H+ [inner mitochondria] → H+ [mitochondria] + thiamin [mitochondria] | several | 2.3.1.21 | - | -
Transport of Thiamine | ATP [cytosol] + H2O [cytosol] + thiamin [cytosol] → ADP [cytosol] + H+ [cytosol] + Pi [cytosol] + thiamin [extracellular] | several | - | - | -
Thiamine Transprot (Passive - Red Blood Cell) | thiamin [extracellular] → thiamin [cytosol] | several | - | - | -
Thiamine Transprot (Passive - Red Blood Cell) (reversible) | thiamin [cytosol] → thiamin [extracellular] | several | - | - | -
Thiamine Transport in via Proton Antiport | H+ [cytosol] + thiamin [extracellular] → H+ [extracellular] + thiamin [cytosol] | several | - | SLC19A2 or SLC19A3 | -
Thiamine Transport in via Proton Antiport (reversible) | H+ [extracellular] + thiamin [cytosol] → H+ [cytosol] + thiamin [extracellular] | several | - | SLC19A2 or SLC19A3 | -
HMR_6241 | noradrenaline [cytosol] → noradrenaline [extracellular] | several | - | SLC22A2 or SLC22A3 or SLC29A4 or SLC22A1 | -
HMR_6242 | 2 Na+ [extracellular] + noradrenaline [extracellular] → 2 Na+ [cytosol] + noradrenaline [cytosol] | several | - | SLC6A2 or SLC6A3 or ENSG00000276996 | -
HMR_7637 | 2 ATP [cytosol] + 2 H2O [cytosol] + 3 noradrenaline [cytosol] → 2 ADP [cytosol] + 3 noradrenaline [extracellular] + 2 Pi [cytosol] | several | - | SLC18A1 or SLC18A2 | -
HMR 9615 | Na+ [extracellular] + noradrenaline [extracellular] → Na+ [cytosol] + noradrenaline [cytosol] | several | - | SLC6A2 or SLC6A3 or ENSG00000276996 | -
Secretion of Noradrenaline  via Secretory Vesicle (ATP Driven) | ATP [cytosol] + H2O [cytosol] + noradrenaline [cytosol] → ADP [cytosol] + H+ [cytosol] + noradrenaline [extracellular] + Pi [cytosol] | several | 2.7.7.18 | SLC18A1 or SLC18A2 | -
(reversible) | noradrenaline [extracellular] → noradrenaline [cytosol] | several | - | SLC22A2 or SLC22A3 or SLC29A4 or SLC22A1 | -
HMR_6243 | serotonin [cytosol] → serotonin [extracellular] | several | - | SLC22A2 or SLC22A3 or SLC29A4 or SLC22A1 | -
HMR_6244 | 2 K+ [cytosol] + 2 Na+ [extracellular] + serotonin [extracellular] → 2 K+ [extracellular] + 2 Na+ [cytosol] + serotonin [cytosol] | several | - | SLC6A4 | -
Serotonin Transport by Ent4 (reversible) | H+ [cytosol] + serotonin [cytosol] → H+ [extracellular] + serotonin [extracellular] | several | - | SLC29A4 | -
HMR 9612 | Na+ [extracellular] + serotonin [extracellular] → Na+ [cytosol] + serotonin [cytosol] | several | - | - | -
Serotonin Transport by Ent4 | H+ [extracellular] + serotonin [extracellular] → H+ [cytosol] + serotonin [cytosol] | several | - | SLC29A4 | -
(reversible) | serotonin [extracellular] → serotonin [cytosol] | several | - | SLC22A2 or SLC22A3 or SLC29A4 or SLC22A1 | -
HMR_6246 | prostaglandin E2 [extracellular] → prostaglandin E2 [cytosol] | several | - | SLC22A2 or SLC22A3 or SLCO2A1 or SLC22A1 or SLCO3A1 | -
HMR_8935 | ATP [cytosol] + H2O [cytosol] + prostaglandin E2 [cytosol] → ADP [cytosol] + Pi [cytosol] + prostaglandin E2 [extracellular] | several | - | ABCC4 | -
Prostaglandine E2 Transport (ATP-Dependent) | ATP [cytosol] + H2O [cytosol] + prostaglandin E2 [cytosol] → ADP [cytosol] + H+ [cytosol] + Pi [cytosol] + prostaglandin E2 [extracellular] | several | - | ABCC4 | -
Transport of Prostaglandin E2, Endoplasmatic Reticulum (reversible) | prostaglandin E2 [cytosol] → prostaglandin E2 [endoplasmic reticulum] | several | 6.2.1.2 | - | -
Transport of Prostaglandin E2, Endoplasmatic Reticulum | prostaglandin E2 [endoplasmic reticulum] → prostaglandin E2 [cytosol] | several | 6.2.1.2 | - | -
Transport of Prostaglandin E2, Mitochondrial (reversible) | prostaglandin E2 [cytosol] → prostaglandin E2 [mitochondria] | several | - | - | -
Transport of Prostaglandin E2, Mitochondrial | prostaglandin E2 [mitochondria] → prostaglandin E2 [cytosol] | several | - | - | -
HMR_6247 | prostaglandin F2alpha [extracellular] → prostaglandin F2alpha [cytosol] | several | - | SLC22A2 or SLC22A3 or SLCO2A1 or SLC22A1 | -
HMR_6251 | LTD4 [cytosol] → LTD4 [extracellular] | several | - | - | -
(reversible) | LTD4 [extracellular] → LTD4 [cytosol] | several | - | - | -
HMR_8553 | LTD4 [cytosol] → LTD4 [endoplasmic reticulum] | several | - | - | -
(reversible) | LTD4 [endoplasmic reticulum] → LTD4 [cytosol] | several | - | - | -
HMR_6253 | thromboxane B2 [cytosol] → thromboxane B2 [extracellular] | several | - | SLC22A10 | -
(reversible) | thromboxane B2 [extracellular] → thromboxane B2 [cytosol] | several | - | SLC22A10 | -
HMR 1316 | thromboxane B2 [cytosol] → thromboxane B2 [endoplasmic reticulum] | several | - | - | -
(reversible) | thromboxane B2 [endoplasmic reticulum] → thromboxane B2 [cytosol] | several | - | - | -
HMR_6254 | leukotriene A4 [cytosol] → leukotriene A4 [extracellular] | several | - | SLC22A10 | -
(reversible) | leukotriene A4 [extracellular] → leukotriene A4 [cytosol] | several | - | SLC22A10 | -
HMR_1094 | leukotriene A4 [cytosol] → leukotriene A4 [nucleus] | several | - | - | -
(reversible) | leukotriene A4 [nucleus] → leukotriene A4 [cytosol] | several | - | - | -
HMR_8914 | leukotriene A4 [cytosol] → leukotriene A4 [endoplasmic reticulum] | several | - | - | -
(reversible) | leukotriene A4 [endoplasmic reticulum] → leukotriene A4 [cytosol] | several | - | - | -
HMR_6255 | leukotriene B4 [cytosol] → leukotriene B4 [extracellular] | several | - | SLC22A10 | -
(reversible) | leukotriene B4 [extracellular] → leukotriene B4 [cytosol] | several | - | SLC22A10 | -
HMR 1104 | leukotriene B4 [cytosol] → leukotriene B4 [peroxisome] | several | - | - | -
(reversible) | leukotriene B4 [peroxisome] → leukotriene B4 [cytosol] | several | - | - | -
HMR_8915 | leukotriene B4 [cytosol] → leukotriene B4 [endoplasmic reticulum] | several | - | - | -
(reversible) | leukotriene B4 [endoplasmic reticulum] → leukotriene B4 [cytosol] | several | - | - | -
HMR_6256 | leukotriene F4 [cytosol] → leukotriene F4 [extracellular] | several | - | SLC22A10 | -
(reversible) | leukotriene F4 [extracellular] → leukotriene F4 [cytosol] | several | - | SLC22A10 | -
HMR_6257 | reverse triiodthyronine [cytosol] → reverse triiodthyronine [extracellular] | several | - | SLCO4A1 or SLCO1B1 or SLCO1C1 | -
(reversible) | reverse triiodthyronine [extracellular] → reverse triiodthyronine [cytosol] | several | - | SLCO4A1 or SLCO1B1 or SLCO1C1 | -
HMR_6259 | prostaglandin A1 [cytosol] → prostaglandin A1 [extracellular] | several | - | SLC22A10 | -
(reversible) | prostaglandin A1 [extracellular] → prostaglandin A1 [cytosol] | several | - | SLC22A10 | -
HMR_6261 | prostaglandin B1 [cytosol] → prostaglandin B1 [extracellular] | several | - | SLC22A10 | -
(reversible) | prostaglandin B1 [extracellular] → prostaglandin B1 [cytosol] | several | - | SLC22A10 | -
HMR_6266 | prostaglandin D2 [extracellular] → prostaglandin D2 [cytosol] | several | - | SLCO2A1 | -
HMR_6354 | deoxyinosine [extracellular] + Na+ [extracellular] → deoxyinosine [cytosol] + Na+ [cytosol] | several | - | SLC28A2 or SLC28A3 | -
HMR_6369 | deoxyinosine [cytosol] → deoxyinosine [extracellular] | several | - | SLC29A1 or SLC29A2 | -
HMR 6365 | deoxyinosine [extracellular] + 2 Na+ [extracellular] → deoxyinosine [cytosol] + 2 Na+ [cytosol] | several | - | SLC28A3 | -
HMR_6392 | ATP [cytosol] + H2O [cytosol] + sulfotaurolithocholate [cytosol] → ADP [cytosol] + Pi [cytosol] + sulfotaurolithocholate [extracellular] | several | - | ABCC1 or ENSG00000278183 | -
HMR 9621 | Na+ [extracellular] + sulfotaurolithocholate [extracellular] → Na+ [cytosol] + sulfotaurolithocholate [cytosol] | several | - | SLC10A6 | -
ATP-Binding Cassette (ABC) Tcdb:3.A.1.208.8 | ATP [cytosol] + H2O [cytosol] + sulfotaurolithocholate [cytosol] → ADP [cytosol] + H+ [cytosol] + Pi [cytosol] + sulfotaurolithocholate [extracellular] | several | - | ABCC1 or ENSG00000278183 | -
HMR_6424 | alpha-tocotrienol [cytosol] → alpha-tocotrienol [extracellular] | several | - | - | -
(reversible) | alpha-tocotrienol [extracellular] → alpha-tocotrienol [cytosol] | several | - | - | -
HMR_6425 | alpha-tocotrienol [cytosol] → alpha-tocotrienol [endoplasmic reticulum] | several | - | - | -
(reversible) | alpha-tocotrienol [endoplasmic reticulum] → alpha-tocotrienol [cytosol] | several | - | - | -
HMR_6462 | gamma-tocopherol [cytosol] → gamma-tocopherol [extracellular] | several | - | - | -
(reversible) | gamma-tocopherol [extracellular] → gamma-tocopherol [cytosol] | several | - | - | -
HMR_6463 | gamma-tocopherol [cytosol] → gamma-tocopherol [endoplasmic reticulum] | several | - | - | -
(reversible) | gamma-tocopherol [endoplasmic reticulum] → gamma-tocopherol [cytosol] | several | - | - | -
HMR_6474 | alpha-tocopherol [cytosol] → alpha-tocopherol [extracellular] | several | - | NPC1L1 and SCARB1 | -
(reversible) | alpha-tocopherol [extracellular] → alpha-tocopherol [cytosol] | several | - | NPC1L1 and SCARB1 | -
HMR_6475 | alpha-tocopherol [cytosol] → alpha-tocopherol [endoplasmic reticulum] | several | - | - | -
(reversible) | alpha-tocopherol [endoplasmic reticulum] → alpha-tocopherol [cytosol] | several | - | - | -
Efflux of Alpha-Tocopherol into the Lyphatics in Chylomicrons | alpha-tocopherol [cytosol] + ATP [cytosol] + H2O [cytosol] → ADP [cytosol] + alpha-tocopherol [extracellular] + H+ [cytosol] + Pi [cytosol] | several | - | ABCA1 | -
HMR_6516 | hydrogen-cyanide [cytosol] → hydrogen-cyanide [extracellular] | several | - | - | -
(reversible) | hydrogen-cyanide [extracellular] → hydrogen-cyanide [cytosol] | several | - | - | -
HMR_6517 | hydrogen-cyanide [cytosol] → hydrogen-cyanide [mitochondria] | several | - | - | -
(reversible) | hydrogen-cyanide [mitochondria] → hydrogen-cyanide [cytosol] | several | - | - | -
HMR_6991 | nitrite [cytosol] → nitrite [extracellular] | several | - | - | -
Nitrite Dioxide Transport, Assumed Diffusion | H+ [extracellular] + nitrite [extracellular] → H+ [cytosol] + nitrite [cytosol] | several | - | - | -
Nitrite Dioxide Transport, Assumed Diffusion (reversible) | H+ [cytosol] + nitrite [cytosol] → H+ [extracellular] + nitrite [extracellular] | several | - | - | -
(reversible) | nitrite [extracellular] → nitrite [cytosol] | several | - | - | -
HMR_7253 | xylitol [cytosol] → xylitol [extracellular] | several | - | - | -
(reversible) | xylitol [extracellular] → xylitol [cytosol] | several | - | - | -
HMR_7583 | n2m2nmasn [Golgi apparatus] → n2m2nmasn [extracellular] | several | - | - | -
HMR_7584 | n2m2nmasn [extracellular] → n2m2nmasn [lysosome] | several | - | - | -
(reversible) | n2m2nmasn [extracellular] → n2m2nmasn [Golgi apparatus] | several | - | - | -
HMR_7608 | 2-acetyl-1-alkyl-sn-glycero-3-phosphocholine [cytosol] → 2-acetyl-1-alkyl-sn-glycero-3-phosphocholine [extracellular] | several | - | - | -
(reversible) | 2-acetyl-1-alkyl-sn-glycero-3-phosphocholine [extracellular] → 2-acetyl-1-alkyl-sn-glycero-3-phosphocholine [cytosol] | several | - | - | -
Transport of 1-Alkyl 2-Acteylglycerol 3-Phosphocholine  (arm) | 2-acetyl-1-alkyl-sn-glycero-3-phosphocholine + ATP + H2O → pmet_PAFABCt | cytosol | - | ABCB4 or ATP8B1 or ATP8B2 or ABCA1 or ATP10A | -
Transport of 1-Alkyl 2-Acteylglycerol 3-Phosphocholine  (No1) | 9.4162e-05 prot_P21439 [extracellular] + pmet_PAFABCt [cytosol] → 2-acetyl-1-alkyl-sn-glycero-3-phosphocholine [extracellular] + ADP [cytosol] + H+ [cytosol] + Pi [cytosol] | several | - | ABCB4 | -
Transport of 1-Alkyl 2-Acteylglycerol 3-Phosphocholine  (No2) | 2.1786e-06 prot_O43520 [extracellular] + pmet_PAFABCt [cytosol] → 2-acetyl-1-alkyl-sn-glycero-3-phosphocholine [extracellular] + ADP [cytosol] + H+ [cytosol] + Pi [cytosol] | several | - | ATP8B1 | -
Transport of 1-Alkyl 2-Acteylglycerol 3-Phosphocholine  (No3) | 2.1786e-06 prot_P98198 [extracellular] + pmet_PAFABCt [cytosol] → 2-acetyl-1-alkyl-sn-glycero-3-phosphocholine [extracellular] + ADP [cytosol] + H+ [cytosol] + Pi [cytosol] | several | - | ATP8B2 | -
Transport of 1-Alkyl 2-Acteylglycerol 3-Phosphocholine  (No4) | 9.4162e-05 prot_O95477 [extracellular] + pmet_PAFABCt [cytosol] → 2-acetyl-1-alkyl-sn-glycero-3-phosphocholine [extracellular] + ADP [cytosol] + H+ [cytosol] + Pi [cytosol] | several | - | ABCA1 | -
Transport of 1-Alkyl 2-Acteylglycerol 3-Phosphocholine  (No5) | 2.1786e-06 prot_O60312 [extracellular] + pmet_PAFABCt [cytosol] → 2-acetyl-1-alkyl-sn-glycero-3-phosphocholine [extracellular] + ADP [cytosol] + H+ [cytosol] + Pi [cytosol] | several | - | ATP10A | -
HMR_7609 | 1-organyl-2-lyso-sn-glycero-3-phosphocholine [cytosol] → 1-organyl-2-lyso-sn-glycero-3-phosphocholine [extracellular] | several | - | - | -
(reversible) | 1-organyl-2-lyso-sn-glycero-3-phosphocholine [extracellular] → 1-organyl-2-lyso-sn-glycero-3-phosphocholine [cytosol] | several | - | - | -
HMR_7635 | 3 adrenaline [cytosol] + 2 ATP [cytosol] + 2 H2O [cytosol] → 2 ADP [cytosol] + 3 adrenaline [extracellular] + 2 Pi [cytosol] | several | - | SLC18A1 or SLC18A2 | -
(reversible) | adrenaline [extracellular] → adrenaline [cytosol] | several | - | SLC22A2 or SLC29A4 or SLC22A1 | -
HMR_9192 | adrenaline [cytosol] → adrenaline [extracellular] | several | - | SLC22A2 or SLC29A4 or SLC22A1 | -
Adrenaline Secretion via Secretory Vesicle (ATP Driven) | adrenaline [cytosol] + ATP [cytosol] + H2O [cytosol] → ADP [cytosol] + adrenaline [extracellular] + H+ [cytosol] + Pi [cytosol] | several | - | SLC18A1 or SLC18A2 | -
HMR_7639 | D-aspartate [extracellular] + H+ [extracellular] + K+ [cytosol] + 3 Na+ [extracellular] → D-aspartate [cytosol] + H+ [cytosol] + K+ [extracellular] + 3 Na+ [cytosol] | several | - | SLC1A3 or SLC1A6 or SLC1A1 or SLC1A2 or SLC1A7 | -
HMR_7640 | D-aspartate [cytosol] → D-aspartate [peroxisome] | several | - | - | -
(reversible) | D-aspartate [peroxisome] → D-aspartate [cytosol] | several | - | - | -
D-Aspartate Transport, Extracellular | D-aspartate [cytosol] → D-aspartate [extracellular] | several | - | - | -
D-Aspartate Transport, Extracellular (reversible) | D-aspartate [extracellular] → D-aspartate [cytosol] | several | - | - | -
HMR_7660 | apoC-lys [cytosol] → apoC-lys [extracellular] | several | - | - | -
(reversible) | apoC-lys [extracellular] → apoC-lys [cytosol] | several | - | - | -
HMR_7666 | biotin [extracellular] + H+ [extracellular] → biotin [cytosol] + H+ [cytosol] | several | - | SLC16A1 or ENSG00000281917 | -
HMR_7665 | biotin [cytosol] → biotin [nucleus] | several | - | - | -
(reversible) | biotin [nucleus] → biotin [cytosol] | several | - | - | -
Biotin Reversible Transport via Proton Symport, Mitochondria | biotin [cytosol] + H+ [cytosol] → H+ [mitochondria] + biotin [mitochondria] | several | 3.5.1.12 | SLC16A1 or ENSG00000281917 | -
Biotin Reversible Transport via Proton Symport, Mitochondria (reversible) | H+ [mitochondria] + biotin [mitochondria] → biotin [cytosol] + H+ [cytosol] | several | 3.5.1.12 | SLC16A1 or ENSG00000281917 | -
Release of Biotin Across the Basolatral Membrane | biotin [cytosol] → biotin [extracellular] | several | - | - | -
HMR_7667 | ATP [cytosol] + biotin [extracellular] + H2O [cytosol] + 2 Na+ [extracellular] → ADP [cytosol] + biotin [cytosol] + 2 Na+ [cytosol] + Pi [cytosol] | several | - | SLC5A6 | -
HMR 9609 | biotin [extracellular] + 2 Na+ [extracellular] → biotin [cytosol] + 2 Na+ [cytosol] | several | - | SLC5A6 | -
Biotin Transport via Sodium Symport | ATP [cytosol] + biotin [extracellular] + H2O [cytosol] + Na+ [extracellular] → ADP [cytosol] + biotin [cytosol] + H+ [cytosol] + Na+ [cytosol] + Pi [cytosol] | several | - | SLC5A6 | -
Biotin Uptake (Antiport) | biotin [extracellular] + H+ [cytosol] → biotin [cytosol] + H+ [extracellular] | several | - | SLC19A3 | -
Biotin Transport via Sodium Symport | ATP [cytosol] + biotin [extracellular] + H2O [cytosol] + 2 Na+ [extracellular] → ADP [cytosol] + biotin [cytosol] + H+ [cytosol] + 2 Na+ [cytosol] + Pi [cytosol] | several | - | SLC5A6 | -
HMR_7679 | 1-methylnicotinamide [cytosol] + ATP [cytosol] + H2O [cytosol] → 1-methylnicotinamide [extracellular] + ADP [cytosol] + Pi [cytosol] | several | - | - | -
(reversible) | 1-methylnicotinamide [extracellular] → 1-methylnicotinamide [cytosol] | several | - | SLC22A2 or SLC22A1 | -
HMR_9618 | 1-methylnicotinamide [cytosol] → 1-methylnicotinamide [extracellular] | several | - | SLC22A2 or SLC22A1 | -
N1-Methylnicotinamide Transport | 1-methylnicotinamide [cytosol] + ATP [cytosol] + H2O [cytosol] → 1-methylnicotinamide [extracellular] + ADP [cytosol] + H+ [cytosol] + Pi [cytosol] | several | - | - | -
HMR_7690 | PNP [cytosol] → PNP [extracellular] | several | - | - | -
(reversible) | PNP [extracellular] → PNP [cytosol] | several | - | - | -
HMR_7691 | ATP [cytosol] + cAMP [cytosol] + H2O [cytosol] → ADP [cytosol] + cAMP [extracellular] + Pi [cytosol] | several | - | ABCC5 or ABCC4 | -
HMR_7692 | ATP [cytosol] + cGMP [cytosol] + H2O [cytosol] → ADP [cytosol] + cGMP [extracellular] + Pi [cytosol] | several | - | ABCC5 or ABCC4 | -
HMR_7735 | heme [cytosol] → heme [extracellular] | several | - | SLC46A1 | -
(reversible) | heme [extracellular] → heme [cytosol] | several | - | SLC46A1 | -
HMR_4760 | heme [cytosol] → heme [mitochondria] | several | - | ABCB6 | -
(reversible) | heme [mitochondria] → heme [cytosol] | several | - | ABCB6 | -
Heme Transport by ABCg2 | ATP [cytosol] + H2O [cytosol] + heme [cytosol] → ADP [cytosol] + H+ [cytosol] + heme [extracellular] + Pi [cytosol] | several | - | ABCG2 | -
HMR_7787 | CTP [cytosol] → CTP [extracellular] | several | - | - | -
HMR_7798 | CO [cytosol] → CO [extracellular] | several | - | - | -
(reversible) | CO [extracellular] → CO [cytosol] | several | - | - | -
HMR_7896 | ethanolamine [cytosol] → ethanolamine [extracellular] | several | - | - | -
(reversible) | ethanolamine [extracellular] → ethanolamine [cytosol] | several | - | - | -
HMR 7898 | ITP [cytosol] → ITP [extracellular] | several | - | - | -
(reversible) | ITP [extracellular] → ITP [cytosol] | several | - | - | -
HMR_7897 | ITP [cytosol] → ITP [mitochondria] | several | - | - | -
(reversible) | ITP [mitochondria] → ITP [cytosol] | several | - | - | -
HMR_7795 | ITP [cytosol] → ITP [nucleus] | several | - | - | -
(reversible) | ITP [nucleus] → ITP [cytosol] | several | - | - | -
HMR 7900 | dITP [cytosol] → dITP [extracellular] | several | - | - | -
(reversible) | dITP [extracellular] → dITP [cytosol] | several | - | - | -
HMR_7899 | dITP [cytosol] → dITP [mitochondria] | several | - | - | -
(reversible) | dITP [mitochondria] → dITP [cytosol] | several | - | - | -
HMR_7855 | dITP [cytosol] → dITP [nucleus] | several | - | - | -
(reversible) | dITP [nucleus] → dITP [cytosol] | several | - | - | -
HMR_7901 | hemoglobin [cytosol] → hemoglobin [extracellular] | several | - | - | -
(reversible) | hemoglobin [extracellular] → hemoglobin [cytosol] | several | - | - | -
HMR 7906 | dihydroneopterin [cytosol] → dihydroneopterin [extracellular] | several | - | - | -
(reversible) | dihydroneopterin [extracellular] → dihydroneopterin [cytosol] | several | - | - | -
HMR_7961 | 6beta-hydroxytestosterone [cytosol] → 6beta-hydroxytestosterone [extracellular] | several | - | - | -
(reversible) | 6beta-hydroxytestosterone [extracellular] → 6beta-hydroxytestosterone [cytosol] | several | - | - | -
HMR_7960 | 6beta-hydroxytestosterone [cytosol] → 6beta-hydroxytestosterone [endoplasmic reticulum] | several | - | - | -
(reversible) | 6beta-hydroxytestosterone [endoplasmic reticulum] → 6beta-hydroxytestosterone [cytosol] | several | - | - | -
HMR_7964 | ATP [cytosol] + estrone-glucuronide [cytosol] + H2O [cytosol] → ADP [cytosol] + estrone-glucuronide [extracellular] + Pi [cytosol] | several | - | ABCC3 | -
HMR_7967 | androsterone-glucuronide [cytosol] + ATP [cytosol] + H2O [cytosol] → ADP [cytosol] + androsterone-glucuronide [extracellular] + Pi [cytosol] | several | - | ABCC1 or ENSG00000278183 | -
HMR_7975 | 5alpha-dihydrotestosterone-sulfate [cytosol] → 5alpha-dihydrotestosterone-sulfate [extracellular] | several | - | - | -
(reversible) | 5alpha-dihydrotestosterone-sulfate [extracellular] → 5alpha-dihydrotestosterone-sulfate [cytosol] | several | - | - | -
HMR_7979 | testosterone sulfate [cytosol] → testosterone sulfate [extracellular] | several | - | - | -
(reversible) | testosterone sulfate [extracellular] → testosterone sulfate [cytosol] | several | - | - | -
HMR_7982 | ATP [cytosol] + etiocholan-3alpha-ol-17-one 3-glucuronide [cytosol] + H2O [cytosol] → ADP [cytosol] + etiocholan-3alpha-ol-17-one 3-glucuronide [extracellular] + Pi [cytosol] | several | - | ABCC1 or ENSG00000278183 | -
HMR_7986 | 16-glucuronide-estriol [cytosol] + ATP [cytosol] + H2O [cytosol] → 16-glucuronide-estriol [extracellular] + ADP [cytosol] + Pi [cytosol] | several | - | ABCC1 or ENSG00000278183 | -
HMR_7990 | 5alpha-dihydrotestosterone-glucuronide [cytosol] + ATP [cytosol] + H2O [cytosol] → 5alpha-dihydrotestosterone-glucuronide [extracellular] + ADP [cytosol] + Pi [cytosol] | several | - | ABCC1 or ENSG00000278183 | -
HMR_7994 | vitamin D2 [cytosol] → vitamin D2 [extracellular] | several | - | - | -
(reversible) | vitamin D2 [extracellular] → vitamin D2 [cytosol] | several | - | - | -
HMR_7995 | vitamin D2 [cytosol] → vitamin D2 [mitochondria] | several | - | - | -
(reversible) | vitamin D2 [mitochondria] → vitamin D2 [cytosol] | several | - | - | -
HMR_7997 | 25-hydroxyvitamin D2 [cytosol] → 25-hydroxyvitamin D2 [extracellular] | several | - | - | -
(reversible) | 25-hydroxyvitamin D2 [extracellular] → 25-hydroxyvitamin D2 [cytosol] | several | - | - | -
HMR_7998 | 25-hydroxyvitamin D2 [cytosol] → 25-hydroxyvitamin D2 [mitochondria] | several | - | - | -
(reversible) | 25-hydroxyvitamin D2 [mitochondria] → 25-hydroxyvitamin D2 [cytosol] | several | - | - | -
HMR_8010 | calcidiol [cytosol] → calcidiol [extracellular] | several | - | - | -
(reversible) | calcidiol [extracellular] → calcidiol [cytosol] | several | - | - | -
HMR_8009 | calcidiol [cytosol] → calcidiol [mitochondria] | several | - | - | -
(reversible) | calcidiol [mitochondria] → calcidiol [cytosol] | several | - | - | -
HMR_8015 | vitamin D3 [cytosol] → vitamin D3 [extracellular] | several | - | - | -
HMR 8023 | L-lysine [cytosol] → L-lysine [extracellular] | several | - | - | -
Peptide (Lysine) Nuclear Transport via Diffusion | L-lysine [extracellular] → L-lysine [nucleus] | several | 3.1.4.17 | - | -
(reversible) | L-lysine [nucleus] → L-lysine [cytosol] | several | - | - | -
HMR_8024 | L-lysine [cytosol] → L-lysine [nucleus] | several | - | - | -
Peptide (Lysine) Nuclear Transport via Diffusion (reversible) | L-lysine [nucleus] → L-lysine [extracellular] | several | 3.1.4.17 | - | -
(reversible) | L-lysine [extracellular] → L-lysine [cytosol] | several | - | - | -
HMR_8031 | debrisoquin [cytosol] → debrisoquin [extracellular] | several | - | SLC22A2 | -
(reversible) | debrisoquin [extracellular] → debrisoquin [cytosol] | several | - | SLC22A2 | -
HMR_8033 | 4-hydroxy-debrisoquine [cytosol] → 4-hydroxy-debrisoquine [extracellular] | several | - | - | -
(reversible) | 4-hydroxy-debrisoquine [extracellular] → 4-hydroxy-debrisoquine [cytosol] | several | - | - | -
HMR_8035 | 4-nitrocatechol [cytosol] → 4-nitrocatechol [extracellular] | several | - | - | -
(reversible) | 4-nitrocatechol [extracellular] → 4-nitrocatechol [cytosol] | several | - | - | -
HMR_8039 | coumarin [cytosol] → coumarin [extracellular] | several | - | - | -
(reversible) | coumarin [extracellular] → coumarin [cytosol] | several | - | - | -
HMR_8041 | umbelliferone [cytosol] → umbelliferone [extracellular] | several | - | - | -
(reversible) | umbelliferone [extracellular] → umbelliferone [cytosol] | several | - | - | -
HMR_8042 | antipyrine [cytosol] → antipyrine [extracellular] | several | - | - | -
(reversible) | antipyrine [extracellular] → antipyrine [cytosol] | several | - | - | -
HMR_8044 | edaravone [cytosol] → edaravone [extracellular] | several | - | - | -
(reversible) | edaravone [extracellular] → edaravone [cytosol] | several | - | - | -
HMR_8045 | omeprazole [cytosol] → omeprazole [extracellular] | several | - | - | -
(reversible) | omeprazole [extracellular] → omeprazole [cytosol] | several | - | - | -
HMR_8047 | 5-hydroxy-omeprazole [cytosol] → 5-hydroxy-omeprazole [extracellular] | several | - | - | -
(reversible) | 5-hydroxy-omeprazole [extracellular] → 5-hydroxy-omeprazole [cytosol] | several | - | - | -
HMR_8048 | paclitaxel [cytosol] → paclitaxel [extracellular] | several | - | - | -
(reversible) | paclitaxel [extracellular] → paclitaxel [cytosol] | several | - | - | -
HMR_8050 | 6-hydroxypaclitaxel [cytosol] → 6-hydroxypaclitaxel [extracellular] | several | - | - | -
(reversible) | 6-hydroxypaclitaxel [extracellular] → 6-hydroxypaclitaxel [cytosol] | several | - | - | -
HMR_8051 | tolbutamide [cytosol] → tolbutamide [extracellular] | several | - | - | -
(reversible) | tolbutamide [extracellular] → tolbutamide [cytosol] | several | - | - | -
HMR_8053 | 4-hydroxy-tolbutamide [cytosol] → 4-hydroxy-tolbutamide [extracellular] | several | - | - | -
(reversible) | 4-hydroxy-tolbutamide [extracellular] → 4-hydroxy-tolbutamide [cytosol] | several | - | - | -
HMR_8054 | nifedipine [cytosol] → nifedipine [extracellular] | several | - | - | -
(reversible) | nifedipine [extracellular] → nifedipine [cytosol] | several | - | - | -
HMR 8056 | hydroxy-nifedipine [cytosol] → hydroxy-nifedipine [extracellular] | several | - | - | -
(reversible) | hydroxy-nifedipine [extracellular] → hydroxy-nifedipine [cytosol] | several | - | - | -
HMR_8057 | ebastine [cytosol] → ebastine [extracellular] | several | - | - | -
(reversible) | ebastine [extracellular] → ebastine [cytosol] | several | - | - | -
HMR_8058 | ebastine [cytosol] → ebastine [endoplasmic reticulum] | several | - | - | -
(reversible) | ebastine [endoplasmic reticulum] → ebastine [cytosol] | several | - | - | -
HMR_8061 | hydroxylated-ebastine [cytosol] → hydroxylated-ebastine [extracellular] | several | - | - | -
(reversible) | hydroxylated-ebastine [extracellular] → hydroxylated-ebastine [cytosol] | several | - | - | -
HMR_8060 | hydroxylated-ebastine [cytosol] → hydroxylated-ebastine [endoplasmic reticulum] | several | - | - | -
(reversible) | hydroxylated-ebastine [endoplasmic reticulum] → hydroxylated-ebastine [cytosol] | several | - | - | -
HMR_8073 | deoxyribose [cytosol] → deoxyribose [extracellular] | several | - | - | -
(reversible) | deoxyribose [extracellular] → deoxyribose [cytosol] | several | - | - | -
HMR_8079 | 2-methylcitrate [cytosol] → 2-methylcitrate [extracellular] | several | - | - | -
(reversible) | 2-methylcitrate [extracellular] → 2-methylcitrate [cytosol] | several | - | - | -
HMR_8080 | 3,4-dihydroxyphenylethyleneglycol [cytosol] → 3,4-dihydroxyphenylethyleneglycol [extracellular] | several | - | - | -
(reversible) | 3,4-dihydroxyphenylethyleneglycol [extracellular] → 3,4-dihydroxyphenylethyleneglycol [cytosol] | several | - | - | -
HMR_8101 | 4-nitrophenyl-sulfate [cytosol] → 4-nitrophenyl-sulfate [extracellular] | several | - | - | -
(reversible) | 4-nitrophenyl-sulfate [extracellular] → 4-nitrophenyl-sulfate [cytosol] | several | - | - | -
HMR_8104 | 5-alpha-dihydrotestosterone [cytosol] → 5-alpha-dihydrotestosterone [extracellular] | several | - | - | -
(reversible) | 5-alpha-dihydrotestosterone [extracellular] → 5-alpha-dihydrotestosterone [cytosol] | several | - | - | -
HMR_7988 | 5-alpha-dihydrotestosterone [cytosol] → 5-alpha-dihydrotestosterone [endoplasmic reticulum] | several | - | - | -
(reversible) | 5-alpha-dihydrotestosterone [endoplasmic reticulum] → 5-alpha-dihydrotestosterone [cytosol] | several | - | - | -
HMR_8154 | gal-glcnac-gal-globoside [cytosol] → gal-glcnac-gal-globoside [extracellular] | several | - | - | -
(reversible) | gal-glcnac-gal-globoside [extracellular] → gal-glcnac-gal-globoside [cytosol] | several | - | - | -
HMR_8153 | gal-glcnac-gal-globoside [cytosol] → gal-glcnac-gal-globoside [Golgi apparatus] | several | - | - | -
(reversible) | gal-glcnac-gal-globoside [Golgi apparatus] → gal-glcnac-gal-globoside [cytosol] | several | - | - | -
HMR_8158 | sialyl(1,3)-sialyl(2,6)-galactosylgloboside [cytosol] → sialyl(1,3)-sialyl(2,6)-galactosylgloboside [extracellular] | several | - | - | -
(reversible) | sialyl(1,3)-sialyl(2,6)-galactosylgloboside [extracellular] → sialyl(1,3)-sialyl(2,6)-galactosylgloboside [cytosol] | several | - | - | -
HMR_8157 | sialyl(1,3)-sialyl(2,6)-galactosylgloboside [cytosol] → sialyl(1,3)-sialyl(2,6)-galactosylgloboside [Golgi apparatus] | several | - | - | -
(reversible) | sialyl(1,3)-sialyl(2,6)-galactosylgloboside [Golgi apparatus] → sialyl(1,3)-sialyl(2,6)-galactosylgloboside [cytosol] | several | - | - | -
HMR_8161 | sialyl(2,3)-sialyl(2,6)-galactosylgloboside [cytosol] → sialyl(2,3)-sialyl(2,6)-galactosylgloboside [extracellular] | several | - | - | -